tarmodelspmobe (hongzhonglu/AlphaGEM): Pyrimidine metabolism
Organism: an organism or community that the file does not name
54 reactions and 30 genes.

1. carbamoyl-phosphate synthase (glutamine-hydrolysing), EC 2.1.3.2, 6.3.5.5
   2 ATP + bicarbonate + H2O + L-glutamine -> 2 ADP + carbamoyl phosphate + 2 H+ + L-glutamate + phosphate  (cytosol)
   Genes: Q09794 and O94313 and O60060

2. aspartate carbamoyltransferase, EC 2.1.3.2, 6.3.5.5
   carbamoyl phosphate + L-aspartate -> H+ + N-carbamoyl-L-aspartate + phosphate  (cytosol)
   Genes: Q09794

3. dihydroorotase, EC 3.5.2.3
   (S)-dihydroorotate + H2O <-> H+ + N-carbamoyl-L-aspartate  (cytosol)
   Genes: Q9UTI0
   Evidence: PMID 2897615

4. dCMP deaminase, EC 3.5.4.12
   dCMP + H+ + H2O <-> ammonium + dUMP  (cytosol)
   Genes: O43012

5. thymidylate synthase, EC 2.1.1.45
   5,10-methylenetetrahydrofolate + dUMP -> dihydrofolic acid + dTMP  (cytosol)
   Genes: Q9UTI7

6. dTMP kinase, EC 2.7.4.9
   ATP + dTMP -> ADP + dTDP  (cytosol)
   Genes: P36590

7. nucleoside diphosphate kinase, EC 2.7.4.6
   ATP + dTDP -> ADP + dTTP  (cytosol)
   Genes: P49740

8. 5'-nucleotidase (dTMP)
   dTMP + H2O -> phosphate + thymidine  (cytosol)
   Genes: P87242

9. thymidine kinase (ATP:thymidine)
   ATP + thymidine -> ADP + dTMP + H+  (cytosol)

10. uridylate kinase (dUMP), EC 2.7.4.14
   ATP + dUMP -> ADP + dUDP  (cytosol)
   Genes: O59771

11. nucleoside diphosphate kinase, EC 2.7.4.6
   ATP + dUDP <-> ADP + dUTP  (cytosol)
   Genes: P49740

12. dUTP diphosphatase, EC 3.6.1.23
   dUTP + H2O -> diphosphate + dUMP + H+  (cytosol)
   Genes: Q9UU89 or Q9P6Q5

13. 5'-nucleotidase (dUMP)
   dUMP + H2O -> 2'-deoxyuridine + phosphate  (cytosol)

14. deoxyuridine kinase (ATP:deoxyuridine)
   2'-deoxyuridine + ATP -> ADP + dUMP + H+  (cytosol)

15. dihydoorotic acid dehydrogenase, EC 1.3.98.1
   (S)-dihydroorotate + fumarate -> orotate + succinate  (cytosol)
   Genes: O94467 or P32747
   Evidence: PMID 1409592

16. orotate phosphoribosyltransferase, EC 2.4.2.10
   diphosphate + orotidine 5'-(dihydrogen phosphate) <-> orotate + PRPP  (cytosol)
   Genes: O94331

17. uracil phosphoribosyltransferase, EC 2.4.2.9
   PRPP + uracil -> diphosphate + UMP  (cytosol)
   Genes: Q9HE15 or Q9US43 or O13867

18. UMP kinase, EC 2.7.4.14
   ATP + UMP -> ADP + UDP  (cytosol)
   Genes: O59771

19. nucleoside diphosphatase, EC 3.6.1.5
   H2O + UDP -> H+ + phosphate + UMP  (cytosol)
   Genes: Q9USP2
   Evidence: PMID 10409709

20. nucleoside diphosphatase, EC 3.6.1.42
   H2O + UDP -> H+ + phosphate + UMP  (Golgi apparatus)
   Genes: Q9UT35

21. nucleoside-diphosphate kinase (ATP:UDP), EC 2.7.4.6
   ATP + UDP -> ADP + UTP  (cytosol)
   Genes: P49740

22. CTP synthase (glutamine), EC 6.3.4.2
   ATP + H2O + L-glutamine + UTP -> ADP + CTP + 2 H+ + L-glutamate + phosphate  (cytosol)
   Genes: O42644

23. nucleoside triphosphatase, EC 3.6.1.5
   CTP + H2O -> CDP + H+ + phosphate  (cytosol)
   Genes: Q9USP2

24. nucleoside diphosphatase, EC 3.6.1.5
   CDP + H2O -> CMP + H+ + phosphate  (cytosol)
   Genes: Q9USP2

25. nucleoside diphosphate kinase, EC 2.7.4.6
   ATP + CDP -> ADP + CTP  (cytosol)
   Genes: P49740

26. ribonucleoside-triphosphate reductase (CTP)
   CTP + H+ + TRX1 -> dCTP + H2O + TRX1 disulphide  (cytosol)
   Genes: O14463
   Note: alternative MetaNetX ID MNXR137378 (PR #220) | model.S(601,742) curated (PR #222)

27. dCTP deaminase, EC 3.5.4.12
   dCTP + H+ + H2O -> ammonium + dUTP  (cytosol)
   Genes: O43012

28. ribonucleotide reductase, EC 1.17.4.1
   CDP + H+ + TRX1 -> dCDP + H2O + TRX1 disulphide  (cytosol)
   Genes: unknown gene
   Note: alternative MetaNetX ID MNXR137339 (PR #220) | model.S(601,747) curated (PR #222)

29. nucleoside diphosphate kinase, EC 2.7.4.6
   ATP + dCDP -> ADP + dCTP  (cytosol)
   Genes: P49740

30. cytidylate kinase (dCMP)
   ATP + dCMP <-> ADP + dCDP  (cytosol)
   Genes: O59771

31. CTP synthase (NH3), EC 6.3.4.2
   ammonium + ATP + UTP -> ADP + CTP + 2 H+ + phosphate  (cytosol)
   Genes: O42644

32. nucleoside triphosphatase, EC 3.6.1.5
   H2O + UTP -> H+ + phosphate + UDP  (cytosol)
   Genes: Q9USP2
   Evidence: PMID 10409709

33. ribonucleoside-triphosphate reductase (UTP)
   H+ + UTP + TRX1 -> dUTP + H2O + TRX1 disulphide  (cytosol)
   Genes: O14463
   Note: alternative MetaNetX ID MNXR137379 (PR #220) | model.S(601,744) curated (PR #222)

34. orotidine-5'-phosphate decarboxylase, EC 4.1.1.23
   H+ + orotidine 5'-(dihydrogen phosphate) -> CO2 + UMP  (cytosol)
   Genes: P14965

35. ribonucleotide reductase, EC 1.17.4.1
   CDP + H+ + TRX1 -> dCDP + H2O + TRX1 disulphide  (nucleus)
   Genes: unknown gene
   Note: alternative MetaNetX ID MNXR137339 (PR #220) | model.S(607,748) curated (PR #222)

36. UMP kinase, EC 2.7.4.14
   ATP + UMP -> ADP + UDP  (nucleus)
   Genes: O59771

37. uridylate kinase (dUMP), EC 2.7.4.14
   ATP + dUMP -> ADP + dUDP  (nucleus)
   Genes: O59771

38. 5'-nucleotidase (dCMP)
   dCMP + H2O -> deoxycytidine + phosphate  (cytosol)
   Genes: P87242

39. deoxycytidine deaminase, EC 3.5.4.5
   deoxycytidine + H+ + H2O -> 2'-deoxyuridine + ammonium  (cytosol)
   Genes: Q09190

40. CMP nucleosidase
   CMP + H2O -> cytosine + ribose-5-phosphate  (cytosol)

41. cytosine deaminase, EC 3.5.4.1
   cytosine + H+ + H2O -> ammonium + uracil  (cytosol)
   Genes: O59834

42. yUMP synthetase, EC 5.4.99.-, 5.4.99.25, 5.4.99.44, 5.4.99.45
   ribose-5-phosphate + uracil <-> H2O + pseudouridine 5'-phosphate  (cytosol)
   Genes: unknown gene

43. pyrimidine-nucleoside phosphorylase (uracil)
   phosphate + uridine <-> alpha-D-ribose 1-phosphate(2-) + uracil  (cytosol)

44. cytidylate kinase (CMP)
   ATP + CMP -> ADP + CDP  (cytosol)
   Genes: O59771

45. alkaline phosphatase, EC 3.1.3.-
   H2O + uridine 2'-phosphate -> phosphate + uridine  (cytosol)
   Note: added after the Biolog update (PR #149); rhea:37355;uridine 2'-phosphate_P Source

46. uridine kinase (ATP:uridine), EC 2.7.1.48
   ATP + uridine -> ADP + H+ + UMP  (cytosol)
   Genes: unknown gene

47. uridine kinase (GTP:uridine), EC 2.7.1.48
   GTP + uridine -> GDP + H+ + UMP  (cytosol)
   Genes: unknown gene

48. uridine hydrolase, EC 3.2.2.3
   H2O + uridine -> D-ribose + uracil  (cytosol)
   Genes: Q9HGL1 or Q9P6J4 or Q10314
   Evidence: PMID 23670538

49. Uridine 3'-monophosphate phosphohydrolase, EC 3.1.3.6
   H2O + 3'-UMP -> phosphate + uridine  (cytosol)
   Note: added after the Biolog update (PR #149); rhea:27890;3'-UMP_P Source

50. alkaline phosphatase, EC 3.1.3.-
   H2O + cytidine 2'-phosphate -> cytidine + phosphate  (cytosol)
   Note: added after the Biolog update (PR #149); rhea:37351;cytidine 2'-phosphate_P Source

51. cytidine deaminase, EC 3.5.4.5
   cytidine + H+ + H2O -> ammonium + uridine  (cytosol)
   Genes: Q09190

52. cytidine kinase (GTP), EC 2.7.1.48
   cytidine + GTP -> CMP + GDP + H+  (cytosol)
   Genes: O94642 or O74427

53. deoxynucleotide 3'-phosphatase, EC 3.1.3.34
   H2O + thymidine 3'-monophosphate -> phosphate + thymidine  (cytosol)
   Note: added after the Biolog update (PR #149); rhea:37247;thymidine 3'-monophosphate_P Source

54. nucleotide-specific phosphatase (thymidine 5'-monophosphate)
   H2O + thymidine 5'-monophosphate -> phosphate + thymidine  (cytosol)
   Note: added after the Biolog update (PR #149); thymidine 5'-monophosphate_P Source